Geraniol degradation in an organism or community that the file does not name
Subsystem of Bordetella_SEED_model (BioSystemsUM/merlinv4_paper), a genome-scale metabolic model of an organism or community that the file does not name. It holds 4 reactions and 4 genes.
The model file names no subsystems; reactions are grouped by the subsystem or pathway that their identifiers have in BiGG, VMH, KEGG or MetaCyc, so a group may be only a fragment of its pathway.

- H2O + NAD + Geranial <=> NADH + 2 H+ + Geranic acid in the cytosol_0. rxn07875 (EC 1.2.1.-, 1.2.1.86), encoded by BP1484.
- H2O + NAD + (R)-(+)-Citronellal <=> NADH + 2 H+ + Citronellate in the cytosol_0. rxn07876 (EC 1.2.1.-), encoded by BP1484.
- H2O + NAD + (S)-(-)-Citronellal <=> NADH + 2 H+ + Citronellate in the cytosol_0. rxn07885 (EC 1.2.1.-), encoded by BP1484.
- NAD + 3-Hydroxy-5-methylhex-4-enoyl-CoA <=> NADH + H+ + 5-Methyl-3-oxo-4-hexenoyl-CoA in the cytosol_0. 3-hydroxy-5-methylhex-4-enoyl-CoA:NAD+ oxidoreductase (EC 1.1.1.35), encoded by BP2770 or BP0669 or BP2038.